bin34_IDBA_re-assembly_contigs.fa_assembly.RAST.mdl (vicru93/Community-scale-metabolic-modelling-in-AD): Glyoxylate and dicarboxylate metabolism
Organism: an organism or community that the file does not name
5 reactions and 17 genes.
The model file names no subsystems; reactions are grouped by the subsystem or pathway that their identifiers have in BiGG, VMH, KEGG or MetaCyc, so a group may be only a fragment of its pathway.

- Isocitrate -> Succinate + Glyoxalate in the cytosol. isocitrate glyoxylate-lyase (succinate-forming) (EC 4.1.3.1), encoded by bin34_IDBA_re-assembly_contigs.fa_assembly.RAST.CDS.878.
- H2O + NAD + Glyoxalate <-> NADH + 2 H+ + Oxalate in the cytosol. aldehyde dehydrogenase (glyoxylate, NAD), encoded by bin34_IDBA_re-assembly_contigs.fa_assembly.RAST.CDS.2063_mRNA and bin34_IDBA_re-assembly_contigs.fa_assembly.RAST.CDS.309_mRNA and bin34_IDBA_re-assembly_contigs.fa_assembly.RAST.CDS.2063 and bin34_IDBA_re-assembly_contigs.fa_assembly.RAST.CDS.1463_mRNA and bin34_IDBA_re-assembly_contigs.fa_assembly.RAST.CDS.1901 and bin34_IDBA_re-assembly_contigs.fa_assembly.RAST.CDS.31 and bin34_IDBA_re-assembly_contigs.fa_assembly.RAST.CDS.309 and bin34_IDBA_re-assembly_contigs.fa_assembly.RAST.CDS.31_mRNA and bin34_IDBA_re-assembly_contigs.fa_assembly.RAST.CDS.1463 and bin34_IDBA_re-assembly_contigs.fa_assembly.RAST.CDS.1901_mRNA.
- 2 H2O + O2 -> 2 H2O2 in the cytosol. hydrogen-peroxide:hydrogen-peroxide oxidoreductase (EC 1.11.1.21, 1.11.1.6), encoded by bin34_IDBA_re-assembly_contigs.fa_assembly.RAST.CDS.2074_mRNA and bin34_IDBA_re-assembly_contigs.fa_assembly.RAST.CDS.2074.
- H2O + 10-Formyltetrahydrofolate -> Formate + H+ + Tetrahydrofolate in the cytosol. 10-Formyltetrahydrofolate amidohydrolase (EC 3.5.1.10), encoded by bin34_IDBA_re-assembly_contigs.fa_assembly.RAST.CDS.266_mRNA and bin34_IDBA_re-assembly_contigs.fa_assembly.RAST.CDS.266.
- H2O + 2-Phosphoglycolate -> Phosphate + Glycolate in the cytosol. 2-Phosphoglycolate phosphohydrolase (EC 3.1.3.18), encoded by bin34_IDBA_re-assembly_contigs.fa_assembly.RAST.CDS.1661_mRNA and bin34_IDBA_re-assembly_contigs.fa_assembly.RAST.CDS.1661.

Genes: bin34_IDBA_re-assembly_contigs.fa_assembly.RAST.CDS.878, bin34_IDBA_re-assembly_contigs.fa_assembly.RAST.CDS.2063_mRNA, bin34_IDBA_re-assembly_contigs.fa_assembly.RAST.CDS.309_mRNA, bin34_IDBA_re-assembly_contigs.fa_assembly.RAST.CDS.2063, bin34_IDBA_re-assembly_contigs.fa_assembly.RAST.CDS.1463_mRNA, bin34_IDBA_re-assembly_contigs.fa_assembly.RAST.CDS.1901, bin34_IDBA_re-assembly_contigs.fa_assembly.RAST.CDS.31, bin34_IDBA_re-assembly_contigs.fa_assembly.RAST.CDS.309, bin34_IDBA_re-assembly_contigs.fa_assembly.RAST.CDS.31_mRNA, bin34_IDBA_re-assembly_contigs.fa_assembly.RAST.CDS.1463, bin34_IDBA_re-assembly_contigs.fa_assembly.RAST.CDS.1901_mRNA, bin34_IDBA_re-assembly_contigs.fa_assembly.RAST.CDS.2074_mRNA, bin34_IDBA_re-assembly_contigs.fa_assembly.RAST.CDS.2074, bin34_IDBA_re-assembly_contigs.fa_assembly.RAST.CDS.266_mRNA, bin34_IDBA_re-assembly_contigs.fa_assembly.RAST.CDS.266, bin34_IDBA_re-assembly_contigs.fa_assembly.RAST.CDS.1661_mRNA, bin34_IDBA_re-assembly_contigs.fa_assembly.RAST.CDS.1661